mycobacterial sulfolipid biosynthesis in an organism or community that the file does not name
Subsystem of GCA_025147485.1 (dienerlab/2026_strain_course), a genome-scale metabolic model of an organism or community that the file does not name. It holds 6 reactions and 2 genes.

- H2O + Dodecanoyl-ACP => H+ + ACP + ddca in the cytosol. Dodecanoyl-[acyl-carrier-protein] hydrolase (EC 3.1.2.21), encoded by CP102263_1_1448 or CP102263_1_3576. KEGG R04014; MetaNetX MNXR108591.
- H2O + Decanoyl-ACP => H+ + ACP + Decanoate in the cytosol. fatty-acyl-ACP hydrolase (EC 3.1.2.14), no gene assigned. KEGG R08158; MetaNetX MNXR111735.
- H2O + Myristoyl-ACP => H+ + ACP + Myristic acid in the cytosol. fatty-acyl-ACP hydrolase (EC 3.1.2.14), no gene assigned. KEGG R08159; MetaNetX MNXR111736.
- H2O + Octanoyl-ACP => H+ + ACP + octanoate in the cytosol. fatty-acyl-ACP hydrolase (EC 3.1.2.14), no gene assigned. KEGG R08157; MetaNetX MNXR111734.
- H2O + Octadecanoyl-ACP => H+ + ACP + ocdca in the cytosol. fatty-acyl-ACP hydrolase (EC 3.1.2.14), no gene assigned.
- H2O + Stearoyl-[acyl-carrier protein] => H+ + ACP + ocdca in the cytosol. RXN-9548 (EC 3.1.2.14), no gene assigned.

Genes: CP102263_1_1448, CP102263_1_3576